SRR9275469.asm1 (Gibbons-Lab/2021_microbiome_course_data): Threonine and Lysine Metabolism
Organism: an organism or community that the file does not name
17 reactions and 22 genes.
The model file names no subsystems; reactions are grouped by the subsystem or pathway that their identifiers have in BiGG, VMH, KEGG or MetaCyc, so a group may be only a fragment of its pathway.

reaction | equation | compartment | EC | gene rule | PMID
Aminopropanol dehydrogenase reversible | Aminoacetone + H+ + NADH <-> 1-Aminopropan-2-ol + NAD+ | cytosol | 1.1.1.75, 2.3.1.37 | - | -
Aspartate kinase | L-Aspartate + ATP <-> 4-Phospho-L-aspartate + ADP | cytosol | 2.7.2.4 | k141_103_29 or k141_142_69 or k141_8_13 | -
Aspartate-semialdehyde dehydrogenase | L-Aspartate 4-semialdehyde + NADP+ + Phosphate <-> 4-Phospho-L-aspartate + H+ + NADPH | cytosol | 1.2.1.11 | k141_33_26 | -
L-allo-threonine dehydrogenase | L-Allo-threonine + NADP+ <-> L-2-Amino-3-oxobutanoate + H+ + NADPH | cytosol | 1.1.1.381 | k141_122_41 | -
Homoserine dehydrogenase (NADPH) | L-Homoserine + NADP+ <-> L-Aspartate 4-semialdehyde + H+ + NADPH | cytosol | 1.1.1.3 | k141_142_69 | -
Dihydrodipicolinate synthase | L-Aspartate 4-semialdehyde + Pyruvate -> 2,3-Dihydrodipicolinate + 2 H2O + H+ | cytosol | - | k141_166_32 | -
Dihydrodipicolinate reductase (NADPH) | 2,3-Dihydrodipicolinate + H+ + NADPH -> NADP+ + 2,3,4,5-Tetrahydrodipicolinate | cytosol | 1.3.1.26 | k141_58_111 | -
Tetrahydrodipicolinate succinylase | H2O + Succinyl-CoA + 2,3,4,5-Tetrahydrodipicolinate -> CoA + N-Succinyl-2-L-amino-6-oxoheptanedioate | cytosol | 2.3.1.117 | k141_52_5 | -
Succinyldiaminopimelate transaminase | 2-Oxoglutarate + N-Succinyl-LL-2,6-diaminoheptanedioate <-> L-Glutamate + N-Succinyl-2-L-amino-6-oxoheptanedioate | cytosol | 2.6.1.17 | k141_37_41 or k141_50_12 or k141_52_53 or k141_58_150 or k141_76_31 | -
Phospho-L-threonine phosphatase (periplasmic) | H2O + L-Threonine O-3-phosphate -> Phosphate + L-Threonine | periplasm | 3.1.3 | k141_37_27 | -
Succinyl-diaminopimelate desuccinylase | H2O + N-Succinyl-LL-2,6-diaminoheptanedioate -> LL-2,6-Diaminoheptanedioate + Succinate | cytosol | 3.5.1.18 | k141_143_173 | -
Diaminopimelate epimerase | LL-2,6-Diaminoheptanedioate <-> Meso-2,6-Diaminoheptanedioate | cytosol | 5.1.1.7 | k141_48_139 | -
Diaminopimelate decarboxylase | Meso-2,6-Diaminoheptanedioate + H+ -> CO2 + L-Lysine | cytosol | 4.1.1.20 | k141_103_28 | -
Lysine decarboxylase | H+ + L-Lysine -> 1,5-Diaminopentane + CO2 | cytosol | 4.1.1.18 | k141_151_9 | -
L-allo-Threonine Aldolase | L-Allo-threonine -> Acetaldehyde + Glycine | cytosol | - | k141_32_63 or k141_75_16 | -
Threonine synthase | H2O + O-Phospho-L-homoserine -> Phosphate + L-Threonine | cytosol | 4.2.3.1 | k141_142_67 | -
Threonine aldolase | L-Threonine -> Acetaldehyde + Glycine | cytosol | 4.1.2.48, 4.1.2.5 | k141_106_87 or k141_32_63 or k141_75_16 | -